16bestgem Phaeodactylum tricornutum: monoacylglycerol metabolism (yeast)
Organism: Phaeodactylum tricornutum
3 reactions and 21 genes.

reaction | equation | compartment | EC | gene rule | PMID
RXN-15088 | 2-oleoylglycerol + H2O => oleate + H+ + glycerol | cytosol | - | (PHATRDRAFT_23079) or (PHATRDRAFT_44989) or (PHATR_44108) or (PHATRDRAFT_47614 and PHATR_44231) or (PHATRDRAFT_12740) or (PHATRDRAFT_10718) or (PHATRDRAFT_48221 and PHATRDRAFT_48227 and PHATRDRAFT_48226) or (PHATRDRAFT_43352) or (PHATRDRAFT_46193) or (PHATRDRAFT_34489) or (PHATRDRAFT_41254) or (PHATRDRAFT_31408) or (PHATRDRAFT_42856) | -
RXN-15089 | 1-oleoyl-sn-glycerol + H2O => glycerol + oleate + H+ | cytosol | - | (PHATRDRAFT_34489) or (PHATRDRAFT_44989) or (PHATRDRAFT_23079) or (PHATRDRAFT_12740) or (PHATR_44108) or (PHATRDRAFT_47614 and PHATR_44231) or (PHATRDRAFT_41254) or (PHATRDRAFT_31408) or (PHATRDRAFT_42856) or (PHATRDRAFT_10718) or (PHATRDRAFT_48221 and PHATRDRAFT_48227 and PHATRDRAFT_48226) or (PHATRDRAFT_43352) or (PHATRDRAFT_46193) | -
RXN-15090: 2-monoacylglycerol acyltransferase | 2-oleoylglycerol + oleoyl-CoA => 1,2-dioleoylglycerol + coenzyme A | cytosol | - | (PHATRDRAFT_9794) or (PHATRDRAFT_43469) or (PHATRDRAFT_31662) or (PHATRDRAFT_49462) or (PHATRDRAFT_49544) | -